AGORA2 Acinetobacter haemolyticus TG21157: Purine catabolism
Organism: Acinetobacter haemolyticus TG21157
11 reactions and 22 genes.

reaction | equation | compartment | EC | gene rule | PMID
5aizc decarboxylase | 5-amino-1-(5-phospho-D-ribosyl)imidazole-4-carboxylate + H+ => 5-amino-1-(5-phospho-D-ribosyl)imidazole + CO2 | cytosol | 4.1.1.21 | (B795_RS0103545 and B795_RS0103550) or B795_RS0103545 or B795_RS0103550 | -
Adenosine Deaminase | Adenosine + H2O + H+ => Inosine + Ammonium | cytosol | 3.5.4.4 | WP_005082053.1 or B795_RS0116245 | -
Purine-Nucleoside Phosphorylase (Inosine) | Inosine + phosphate <=> Hypoxanthine + alpha-D-Ribose 1-phosphate | cytosol | 2.4.2.1, 2.4.2.15 | WP_008942482.1 | -
Purine-Nucleoside Phosphorylase (Guanosine) | Guanosine + phosphate <=> Guanine + alpha-D-Ribose 1-phosphate | cytosol | 2.4.2.1, 2.4.2.15 | WP_008942482.1 | -
Guanine Deaminase | Guanine + H2O + H+ => Ammonium + Xanthine | cytosol | 3.5.4.3 | (B795_RS0103605 or WP_005091959.1) or (B795_RS0116245 or WP_005082053.1) | -
xanthine phosphoribosyltransferase | 5-Phospho-alpha-D-ribose 1-diphosphate + Xanthine => Diphosphate + Xanthosine 5-phosphate | cytosol | 2.4.2.22, 2.4.2.8 | B795_RS0103610 or (B795_RS0103095 or DS737_RS13680) | -
adenosine hydrolase | Adenosine + H2O => Adenine + D-ribose | cytosol | 3.2.2.8 | ahcY or B795_RS0110610 | -
allantoinase | Allantoin + H2O => allantoate + H+ | cytosol | 3.5.2.5 | WP_008941358.1 | -
Allantoate amidinohydrolase | allantoate + H2O <=> (-)-Ureidoglycolate + Urea | cytosol | 3.5.3.4 | (WP_008941365.1 or B795_RS0101620) or WP_005089966.1 | -
urate[c]:oxygen oxidoreductase | H2O + O2 + Urate => 5-Hydroxyisourate + Hydrogen peroxide | cytosol | 1.7.3.3 | B795_RS0101660 | -
5-Hydroxyisourate amidohydrolase | 5-Hydroxyisourate + H2O <=> 5-Hydroxy-2-oxo-4-ureido-2,5-dihydro-1H-imidazole-5-carboxylate + H+ | cytosol | - | B795_RS0108790 or B795_RS0111270 or pyrC or B795_RS0101765 or WP_008941381.1 | -